One subsystem of L_pla_gurobi (Anna-cell/mimeco), a genome-scale metabolic model of an organism or community that the file does not name: 7 reactions and 2 genes.
The model file names no subsystems; reactions are grouped by the subsystem or pathway that their identifiers have in BiGG, VMH, KEGG or MetaCyc, so a group may be only a fragment of its pathway.

- Trans-2-Methylbut-2-enoyl-CoA + H2O => (S)-3-Hydroxy-2-methylbutyryl-CoA in the cytosol. 2 Methylprop 2 enoyl CoA  2 Methylbut 2 enoyl CoA (EC 4.2.1.17), no gene assigned.
- (S)-3-Hydroxy-2-methylbutyryl-CoA + NAD+ <=> 2-Methyl-3-acetoacetyl-CoA + H+ + NADH in the cytosol. 3 hydroxyacyl CoA dehydrogenase  2 Methylacetoacetyl CoA (EC 1.1.1.178, 1.1.1.35), encoded by WP_003644334.1.
- 2-Methyl-3-acetoacetyl-CoA + CoA => Acetyl-CoA + Propanoyl-CoA in the cytosol. 2-Methylacetyl-CoA thiolase (EC 2.3.1.16, 2.3.1.9), no gene assigned.
- 4-Methyl-2-oxopentanoate + CoA + NAD+ <=> CO2 + Isovaleryl-CoA + NADH in the cytosol. 2-oxoisovalerate dehydrogenase (acylating; 4-methyl-2-oxopentaoate) (EC 1.2.1.25), encoded by WP_003639044.1.
- 3-Methyl-2-oxobutanoate + CoA + NAD+ => CO2 + Isobutyryl-CoA + NADH in the cytosol. 2-oxoisovalerate dehydrogenase (acylating; 3-methyl-2-oxobutanoate) (EC 1.2.1.25), encoded by WP_003639044.1.
- FAD + Isobutyryl-CoA <=> 2-Methylprop-2-enoyl-CoA + FADH2 in the cytosol. R02661, no gene assigned.
- (S)-3-Methyl-2-oxopentanoate + CoA + NAD+ => 2-Methylbutanoyl-CoA + CO2 + NADH in the cytosol. 2-oxoisovalerate dehydrogenase (acylating; 3-methyl-2-oxopentanoate) (EC 1.2.1.25), encoded by WP_003639044.1.

Subsystem: Valine, leucine and isoleucine degradation